One subsystem of AGORA2 Escherichia coli KTE18, a genome-scale metabolic model of Escherichia coli KTE18, version 2.01: 20 reactions and 26 genes.

- D-Erythrose 4-phosphate + H2O + Phosphoenolpyruvate → 2-Dehydro-3-deoxy-D-arabino-heptonate 7-phosphate + phosphate in the cytosol. 3-deoxy-D-arabino-heptulosonate 7-phosphate synthetase (EC 4.1.2.15), encoded by unknown gene and (WE3_RS16700 or WE3_RS12255 or WE3_RS07585) and unknown gene. MetaNetX MNXR1486.
- 2-Dehydro-3-deoxy-D-arabino-heptonate 7-phosphate → 3-Dehydroquinate + phosphate in the cytosol. 3-dehydroquinate synthase (EC 4.2.3.4), encoded by WE3_RS03670 or WP_000439850.1. MetaNetX MNXR1594.
- 3-Dehydroquinate → 3-Dehydroshikimate + H2O in the cytosol. 3-dehydroquinate dehydratase, irreversible (EC 4.2.1.10), encoded by WE3_RS12310. MetaNetX MNXR55233.
- 3-Dehydroshikimate + H+ + NADPH ⇌ NADP+ + Shikimate in the cytosol. shikimate dehydrogenase (EC 1.1.1.25), encoded by WE3_RS04185 or WE3_RS12315 or WP_000038461.1 or WP_001525795.1 or WP_000383457.1. MetaNetX MNXR55917.
- NAD+ + Shikimate ⇌ 3-Dehydroshikimate + H+ + NADH in the cytosol. shikimate:NAD+ 3-oxidoreductase, encoded by WP_000383457.1.
- ATP + Shikimate → ADP + H+ + Shikimate 5-phosphate in the cytosol. shikimate kinase (EC 2.7.1.71), encoded by 1169337.3.4006_1.peg. MetaNetX MNXR4842.
- Phosphoenolpyruvate + Shikimate 5-phosphate ⇌ 5-O-(1-Carboxyvinyl)-3-phosphoshikimate + phosphate in the cytosol. 3-phosphoshikimate 1-carboxyvinyltransferase (EC 2.5.1.19), encoded by 1169337.3.1479.peg. MetaNetX MNXR4464.
- 5-O-(1-Carboxyvinyl)-3-phosphoshikimate → chorismate + phosphate in the cytosol. chorismate synthase (EC 4.2.3.5), encoded by 1169337.3.2905_9.peg. MetaNetX MNXR1160.
- chorismate → Prephenate in the cytosol. chorismate mutase (EC 5.4.99.5), encoded by 1169337.3.3188_10_13.peg or 1169337.3.3189_10_23.peg. MetaNetX MNXR1159.
- L-Arogenate + 2-Oxoglutarate ⇌ L-glutamate + Prephenate in the cytosol. L-arogenate aminotransferase, encoded by WE3_RS05130 or WP_001297164.1.
- 2-Oxoglutarate + L-phenylalanine ⇌ L-glutamate + keto-phenylpyruvate in the cytosol. Phenylalanine Transaminase (EC 2.6.1.1, 2.6.1.42, 2.6.1.5, 2.6.1.57, 2.6.1.58, 2.6.1.9), encoded by 1169337.3.1499_21.peg or 1169337.3.2000_21.peg or 1169337.3.2595_20.peg or 1169337.3.383_21.peg or 1169337.3.58_16.peg. Rhea 25155; KEGG R00694; MetaNetX MNXR102631.
- O2 + keto-phenylpyruvate → 2-Hydroxyphenylacetate + CO2 in the cytosol. Phenylpyruvate:Oxygen Oxidoreductase (Hydroxylating, Decarboxylating) (EC 1.13.11.27), encoded by WE3_RS21565 or WE3_RS21565. Rhea 31110; KEGG R01372; MetaNetX MNXR103126.
- L-Arogenate + Oxaloacetate ⇌ L-aspartate + Prephenate in the cytosol. L-arogenate:2-oxoglutarate aminotransferase (EC 2.6.1.57), encoded by 1169337.3.1499_21.peg or 1169337.3.2000_21.peg or 1169337.3.2595_20.peg or 1169337.3.383_21.peg or 1169337.3.58_16.peg. MetaNetX MNXR8691.
- H+ + Prephenate → CO2 + H2O + keto-phenylpyruvate in the cytosol. prephenate dehydratase (EC 4.2.1.51), encoded by 1169337.3.3188_10_13.peg. MetaNetX MNXR4404.
- NADP+ + Quinate ⇌ 3-Dehydroquinate + H+ + NADPH in the cytosol. L-quinate:NADP+ 3-oxidoreductase, encoded by WP_000383457.1.
- NAD+ + Quinate ⇌ 3-Dehydroquinate + H+ + NADH in the cytosol. Quinate:NAD+ 5-oxidoreductase, encoded by WP_000383457.1.
- ATP + CoA + phenylacetate → AMP + phenylacetyl-CoA(4-) + Diphosphate in the cytosol. Phenylacetate Coenzyme A Ligase (EC 6.2.1.30), no gene assigned. Rhea 20959; KEGG R02539; MetaNetX MNXR102315.
- H2O + O2 + phenylacetyl-CoA(4-) → cis-dihydrodiol derivative of phenylacetyl-CoA in the cytosol. predicted multicomponent oxygenase/reductase subunit for phenylacetic acid degradation (EC 1.14.13.149), no gene assigned.
- CoA + cis-dihydrodiol derivative of phenylacetyl-CoA + H2O → Acetyl-CoA + 3-hydroxyadipyl-CoA in the cytosol. Beta-ketoadipyl-CoA thiolase (EC 2.3.1.16), no gene assigned.
- H+ + L-phenylalanine → CO2 + 2-phenylethanamine in the cytosol. L-Phenylalanine Carboxy-Lyase (EC 4.1.1.28, 4.1.1.53), encoded by WE3_RS00545 or WP_001005579.1. Rhea 19720; KEGG R00699; MetaNetX MNXR102650.

Subsystem: Phenylalanine metabolism